# Propanoate metabolism - Acinetobacter sp. LoGeW2-3
KEGG pathway acig00640
Organism: Acinetobacter sp. LoGeW2-3 (Prokaryotes > Bacteria > other Gammaproteobacteria > Acinetobacter)
The steps and any description are KEGG's general ones. This genome's genes are matched to them by orthology.
Only part of this genome's gene assignments is listed here.
Class: Metabolism > Carbohydrate metabolism

Reactions:
  Propenoyl-CoA <=> 3-Hydroxypropionyl-CoA. 3-Hydroxypropionyl-CoA <=> Propenoyl-CoA + H2O (R03045, EC 4.2.1.17). Catalysed by enoyl-CoA hydratase: BS636_15750; 3-hydroxyacyl-CoA dehydrogenase / enoyl-CoA hydratase / 3-hydroxybutyryl-CoA epimerase: BS636_08215; 3-hydroxyacyl-CoA dehydrogenase / enoyl-CoA hydratase / 3-hydroxybutyryl-CoA epimerase / enoyl-CoA isomerase: BS636_04225.
  Oxaloacetate + Propanoyl-CoA <=> 2-Methylcitrate. 2-Methylcitrate + CoA <=> Propanoyl-CoA + Oxaloacetate + H2O (R00931, EC 2.3.3.5). Catalysed by 2-methylcitrate synthase: BS636_13765.
  2-Methylcitrate => 2-Methyl-trans-aconitate. 2-Methylcitrate <=> 2-Methyl-trans-aconitate + H2O (R11263, EC 4.2.1.117). Catalysed by 2-methylcitrate dehydratase (2-methyl-trans-aconitate forming): acnD (BS636_08340).
  2-Methyl-trans-aconitate <=> (Z)-But-2-ene-1,2,3-tricarboxylate (R11264, EC 5.3.3.-). Catalysed by 2-methylaconitate isomerase: prpF (BS636_01070).
  (2S,3R)-3-Hydroxybutane-1,2,3-tricarboxylate <=> Succinate. (2S,3R)-3-Hydroxybutane-1,2,3-tricarboxylate <=> Pyruvate + Succinate (R00409, EC 4.1.3.30). Catalysed by isocitrate/methylisocitrate lyase: BS636_09395.
  Propanoyl-CoA <=> Propionyladenylate. Propionyladenylate + CoA <=> AMP + Propanoyl-CoA (R00926, EC 6.2.1.1). Catalysed by acetyl-CoA synthetase: acs (BS636_04525).
  Propionyladenylate <=> Propanoate. ATP + Propanoate <=> Diphosphate + Propionyladenylate (R01354, EC 6.2.1.1). Catalysed by acetyl-CoA synthetase: acs.
  Enzyme N6-(dihydrolipoyl)lysine => Enzyme N6-(lipoyl)lysine. Enzyme N6-(dihydrolipoyl)lysine + NAD+ <=> Enzyme N6-(lipoyl)lysine + NADH + H+ (R07618, EC 1.8.1.4). Catalysed by dihydrolipoyl dehydrogenase: lpdA (BS636_00760), BS636_02785.
  Acetyl-CoA => Malonyl-CoA. ATP + Acetyl-CoA + HCO3- <=> ADP + Orthophosphate + Malonyl-CoA (R00742, EC 6.4.1.2). Catalysed by acetyl-CoA carboxylase, biotin carboxylase subunit: accC (BS636_13380); acetyl-CoA carboxylase biotin carboxyl carrier protein: accB (BS636_13375).

Modules complete in this genome:
  Methylcitrate cycle (M00982)
